Reactions with no subsystem in an organism or community that the file does not name (part 2 of 3)
Subsystem of Model Exported from COBRA Toolbox (duartetorreserick/Genome-scale_metabolic_reconstruction), a genome-scale metabolic model of an organism or community that the file does not name. It holds 317 reactions and 411 genes.

110. GLYCEROL-1-PHOSPHATASE-RXN-GLYCEROL-3P/WATER//GLYCEROL/Pi.31.
   H2O + sn-glycerol 3-phosphate => phosphate + glycerol  (cytosol)
   Genes: G_PHVUL.003G145800 [PHVUL.003G145800] or G_PHVUL.003G145700 [PHVUL.003G145700]

111. RXN-15510
   2-phospho-D-glycerate + a [protein]-Npi-phospho-L-histidine <=> 2,3-diphospho-D-glycerate + a [protein]-L-histidine  (cytosol)
   Genes: G_PHVUL.009G029000 [PHVUL.009G029000] or G_PHVUL.008G171600 [PHVUL.008G171600] or G_PHVUL.004G070300 [PHVUL.004G070300] or G_PHVUL.007G182800 [PHVUL.007G182800] or G_PHVUL.002G261600 [PHVUL.002G261600]

112. RXN-14024-DATP/WATER//DAMP/Pi/PROTON.27.
   2 H2O + dATP => 2 H+ + 2 phosphate + dAMP  (cytosol)
   Genes: G_PHVUL.002G120700 [PHVUL.002G120700] or G_PHVUL.002G084900 [PHVUL.002G084900] or G_PHVUL.006G017211 [PHVUL.006G017211] or G_PHVUL.001G096900 [PHVUL.001G096900] or G_PHVUL.001G100100 [PHVUL.001G100100] or G_PHVUL.001G099900 [PHVUL.001G099900] or G_PHVUL.004G077550 [PHVUL.004G077550] or G_PHVUL.003G279000 [PHVUL.003G279000] or G_PHVUL.003G202500 [PHVUL.003G202500]

113. NUCLEOTIDE-PYROPHOSPHATASE-RXN-DATP/WATER//DAMP/PPI/PROTON.28.
   H2O + dATP <=> H+ + diphosphate + dAMP  (cytosol)
   Genes: G_PHVUL.003G210800 [PHVUL.003G210800] or G_PHVUL.011G014800 [PHVUL.011G014800] or G_PHVUL.004G176900 [PHVUL.004G176900] or G_PHVUL.007G236950 [PHVUL.007G236950] or G_PHVUL.002G303900 [PHVUL.002G303900]

114. RXN-17753
   carbamoyl phosphate => H+ + phosphate + cyanate  (cytosol)

115. Cyanate aminohydrolase (RXN-12893), EC 4.2.1.104
   3 H+ + hydrogencarbonate + cyanate => 2 CO2 + ammonium  (cytosol)
   Genes: G_PHVUL.007G275000 [PHVUL.007G275000]
   Rhea 11121; KEGG R07315

116. RXN-11469-CPD-7727/WATER//CPD-693/GLC/PROTON.35.
   H2O + beta-D-glucopyranosyl abscisate => H+ + beta-D-glucopyranose + 2-cis-abscisate  (cytosol)

117. (2E,6E)-farnesol:NAD+ 1-oxidoreductase (RXN-13748), EC 1.1.1.354
   NAD+ + (2E,6E)-farnesol <=> H+ + NADH + (2E,6E)-farnesal  (cytosol)
   Genes: G_PHVUL.009G064000 [PHVUL.009G064000] or G_PHVUL.011G038600 [PHVUL.011G038600] or G_PHVUL.006G222201 [PHVUL.006G222201] or G_PHVUL.001G167100 [PHVUL.001G167100] or G_PHVUL.001G067300 [PHVUL.001G067300] or G_PHVUL.001G064000 [PHVUL.001G064000] or G_PHVUL.007G154200 [PHVUL.007G154200] or G_PHVUL.004G136700 [PHVUL.004G136700] or G_PHVUL.008G207900 [PHVUL.008G207900] or G_PHVUL.008G207800 [PHVUL.008G207800] or G_PHVUL.008G207700 [PHVUL.008G207700] or G_PHVUL.008G104700 [PHVUL.008G104700] or G_PHVUL.L002337 [PHVUL.L002337] or G_PHVUL.011G018000 [PHVUL.011G018000] or G_PHVUL.009G134700 [PHVUL.009G134700] or G_PHVUL.009G149500 [PHVUL.009G149500]
   KEGG R10412

118. THIOESTER-RXN-PROPIONYL-COA/WATER//PROPIONATE/CO-A/PROTON.44.
   H2O + propanoyl-CoA => H+ + CoA + propanoate  (cytosol)
   Genes: G_PHVUL.008G050200 [PHVUL.008G050200] or G_PHVUL.008G065700 [PHVUL.008G065700] or G_PHVUL.008G073300 [PHVUL.008G073300] or G_PHVUL.008G263600 [PHVUL.008G263600] or G_PHVUL.009G160000 [PHVUL.009G160000] or G_PHVUL.003G058900 [PHVUL.003G058900] or G_PHVUL.010G148100 [PHVUL.010G148100] or G_PHVUL.010G093700 [PHVUL.010G093700] or G_PHVUL.010G098200 [PHVUL.010G098200]

119. RXN-14014-DELTA1-PIPERIDEINE-2-6-DICARBOXYLATE/NADP/WATER//CPD-14443/NADPH/PROTON.72.
   H+ + (2S,4S)-4-hydroxy-2,3,4,5-tetrahydrodipicolinate + NADPH => H2O + (S)-2,3,4,5-tetrahydrodipicolinate + NADP+  (cytosol)
   Genes: G_PHVUL.010G108900 [PHVUL.010G108900] or G_PHVUL.007G066600 [PHVUL.007G066600] or G_PHVUL.001G003100 [PHVUL.001G003100]

120. ACYL-COA-HYDROLASE-RXN-CPD-17624/WATER//OCTADEC-9-ENE-118-DIOIC-ACID/CO-A/PROTON.58.
   H2O + omega-carboxy-(9Z)-octadec-9-enoyl-CoA => H+ + CoA + alpha,omega-9Z-octadecenedioate  (cytosol)
   Genes: G_PHVUL.010G098200 [PHVUL.010G098200] or G_PHVUL.010G093700 [PHVUL.010G093700] or G_PHVUL.010G148100 [PHVUL.010G148100] or G_PHVUL.003G058900 [PHVUL.003G058900] or G_PHVUL.009G160000 [PHVUL.009G160000] or G_PHVUL.008G263600 [PHVUL.008G263600] or G_PHVUL.008G073300 [PHVUL.008G073300] or G_PHVUL.008G065700 [PHVUL.008G065700] or G_PHVUL.008G050200 [PHVUL.008G050200]

121. RXN-18194
   a 2-[(omega-methylsulfanyl)alkyl]malate <=> H2O + a 2-[(omega-methylsulfanyl)alkyl]maleate  (cytosol)
   Genes: G_PHVUL.010G153800 [PHVUL.010G153800] or G_PHVUL.007G232000 [PHVUL.007G232000]
   Rhea 50635

122. RXN-18195
   H2O + a 2-[(omega-methylsulfanyl)alkyl]maleate <=> a 3-[(omega-methylsulfanyl)alkyl]malate  (cytosol)
   Genes: G_PHVUL.010G153800 [PHVUL.010G153800] or G_PHVUL.007G232000 [PHVUL.007G232000]
   Rhea 50639

123. RXN-18196, EC 4.2.1.170
   a 2-[(omega-methylsulfanyl)alkyl]malate <=> a 3-[(omega-methylsulfanyl)alkyl]malate  (cytosol)
   Genes: G_PHVUL.007G232000 [PHVUL.007G232000] or G_PHVUL.010G153800 [PHVUL.010G153800]
   Rhea 50631

124. L-Histidinol:NAD+ oxidoreductase (RXN-8001), EC 1.1.1.23
   H2O + 2 NAD+ + histidinol => 3 H+ + 2 NADH + L-histidine  (cytosol)
   Genes: G_PHVUL.002G198300 [PHVUL.002G198300] or G_PHVUL.006G126900 [PHVUL.006G126900]
   Rhea 20641; KEGG R01158

125. RXN66-18-CPD-8613/NADP//CPD-8614/CARBON-DIOXIDE/NADPH.45.
   NADP+ + 4alpha-carboxy-4beta-methyl-5alpha-cholesta-8-en-3beta-ol <=> NADPH + CO2 + 4alpha-methyl-5alpha-cholesta-8-en-3-one  (cytosol)
   Genes: G_PHVUL.001G000700 [PHVUL.001G000700] or G_PHVUL.011G053200 [PHVUL.011G053200] or G_PHVUL.009G084200 [PHVUL.009G084200]

126. RXN66-18-CPD-8613/NAD//CPD-8614/CARBON-DIOXIDE/NADH.43.
   NAD+ + 4alpha-carboxy-4beta-methyl-5alpha-cholesta-8-en-3beta-ol <=> NADH + CO2 + 4alpha-methyl-5alpha-cholesta-8-en-3-one  (cytosol)
   Genes: G_PHVUL.001G000700 [PHVUL.001G000700] or G_PHVUL.011G053200 [PHVUL.011G053200] or G_PHVUL.009G084200 [PHVUL.009G084200]

127. DIHYDROFOLATEREDUCT-RXN-THF/NADP//DIHYDROFOLATE/NADPH/PROTON.37.
   H+ + NADPH + 7,8-dihydrofolate monoglutamate => NADP+ + 5,6,7,8-tetrahydrofolate  (cytosol)
   Genes: G_PHVUL.009G022100 [PHVUL.009G022100] or G_PHVUL.011G043000 [PHVUL.011G043000] or G_PHVUL.008G178800 [PHVUL.008G178800] or G_PHVUL.001G102300 [PHVUL.001G102300]

128. ACYL-COA-HYDROLASE-RXN-CPD-17621/WATER//16-HYDROXYPALMITATE/CO-A/PROTON.49.
   H2O + 16-hydroxypalmitoyl-CoA => H+ + CoA + 16-hydroxypalmitate  (cytosol)
   Genes: G_PHVUL.010G098200 [PHVUL.010G098200] or G_PHVUL.010G093700 [PHVUL.010G093700] or G_PHVUL.010G148100 [PHVUL.010G148100] or G_PHVUL.003G058900 [PHVUL.003G058900] or G_PHVUL.009G160000 [PHVUL.009G160000] or G_PHVUL.008G263600 [PHVUL.008G263600] or G_PHVUL.008G073300 [PHVUL.008G073300] or G_PHVUL.008G065700 [PHVUL.008G065700] or G_PHVUL.008G050200 [PHVUL.008G050200]

129. RXN-12078-GALACTITOL/NADP//ALPHA-D-GALACTOSE/NADPH/PROTON.48.
   NADP+ + galactitol <=> H+ + NADPH + alpha-D-galactopyranose  (cytosol)
   Genes: G_PHVUL.010G016600 [PHVUL.010G016600] or G_PHVUL.010G016900 [PHVUL.010G016900] or G_PHVUL.010G017000 [PHVUL.010G017000] or G_PHVUL.010G017400 [PHVUL.010G017400] or G_PHVUL.010G016700 [PHVUL.010G016700] or G_PHVUL.010G017200 [PHVUL.010G017200] or G_PHVUL.010G017300 [PHVUL.010G017300] or G_PHVUL.010G016800 [PHVUL.010G016800] or G_PHVUL.010G017100 [PHVUL.010G017100] or G_PHVUL.011G007600 [PHVUL.011G007600] or G_PHVUL.008G091300 [PHVUL.008G091300]

130. RXN-14409-CPD-15590//ALPHA-D-GALACTOSE.29.
   aldehydo-D-galactose <=> alpha-D-galactopyranose  (cytosol)

131. RXN-14760-CPD-15643/NADP//CPD-15642/NADPH/PROTON.39.
   NADP+ + UDP-N-acetyl-beta-L-pneumosamine <=> H+ + NADPH + UDP-2-acetamido-2,6-dideoxy-beta-L-lyxo-4-hexulose  (cytosol)
   Genes: G_PHVUL.001G101300 [PHVUL.001G101300]

132. RXN-14760-CPD-15643/NAD//CPD-15642/NADH/PROTON.37.
   NAD+ + UDP-N-acetyl-beta-L-pneumosamine <=> H+ + NADH + UDP-2-acetamido-2,6-dideoxy-beta-L-lyxo-4-hexulose  (cytosol)
   Genes: G_PHVUL.001G101300 [PHVUL.001G101300]

133. RXN-11356-CPD-7526/UBIQUINONE-6//CPD-7524/UBIQUINOL-30.45.
   ubiquinone-6 + 9,9'-di-cis-zeta-carotene => 7,9,9'-cis-neurosporene + ubiquinol-6  (cytosol)
   Genes: G_PHVUL.007G186000 [PHVUL.007G186000]

134. RXN-11357-CPD-7524/UBIQUINONE-6//CPD-7496/UBIQUINOL-30.45.
   7,9,9'-cis-neurosporene + ubiquinone-6 => prolycopene + ubiquinol-6  (cytosol)
   Genes: G_PHVUL.007G186000 [PHVUL.007G186000]

135. RXN-12242-CPD-7526/UBIQUINONE-6//CPD-7496/UBIQUINOL-30.45.
   2 ubiquinone-6 + 9,9'-di-cis-zeta-carotene <=> prolycopene + 2 ubiquinol-6  (cytosol)
   Genes: G_PHVUL.007G186000 [PHVUL.007G186000]

136. RXNQT-1, EC 6.2.1.-
   ADP + phosphate + glutaryl-CoA => ATP + CoA + glutarate  (cytosol)

137. RXNQT-2, EC 1.3.-.-
   an oxidized electron carrier + glutarate => a reduced two electron carrier + (E)-glutaconate  (cytosol)

138. NADPH dehydrogenase (NADPH-DEHYDROGENASE-RXN), EC 1.6.99.1
   H+ + NADPH + an oxidized electron carrier <=> NADP+ + a reduced two electron carrier  (cytosol)
   Genes: G_PHVUL.003G263200 [PHVUL.003G263200] or G_PHVUL.002G108000 [PHVUL.002G108000]
   Rhea 13152; KEGG R00282

139. DPNH diaphorase (NADH-DEHYDROGENASE-RXN), EC 1.6.99.3
   H+ + NADH + an oxidized electron carrier <=> NAD+ + a reduced two electron carrier  (cytosol)
   Genes: G_PHVUL.003G234500 [PHVUL.003G234500] or G_PHVUL.009G072400 [PHVUL.009G072400] or G_PHVUL.009G076900 [PHVUL.009G076900] or G_PHVUL.005G179400 [PHVUL.005G179400] or G_PHVUL.011G056532 [PHVUL.011G056532] or G_PHVUL.011G124215 [PHVUL.011G124215] or G_PHVUL.008G260300 [PHVUL.008G260300] or G_PHVUL.007G274700 [PHVUL.007G274700] or G_PHVUL.001G229000 [PHVUL.001G229000] or G_PHVUL.001G033900 [PHVUL.001G033900] or G_PHVUL.006G187900 [PHVUL.006G187900] or G_PHVUL.L002046 [PHVUL.L002046] or G_PHVUL.002G286100 [PHVUL.002G286100]

140. RXNQT-3, EC 4.2.1.-
   H2O + (E)-glutaconate => (R)-2-hydroxyglutarate  (cytosol)

141. RXN-15029-CPD-7733/NADPH/OXYGEN-MOLECULE/PROTON//CPD-15913/NADP/WATER.60.
   H+ + NADPH + oxygen + aurachin C => H2O + NADP+ + aurachin C epoxide  (cytosol)
   Genes: G_PHVUL.007G016700 [PHVUL.007G016700] or G_PHVUL.001G053900 [PHVUL.001G053900] or G_PHVUL.002G000800 [PHVUL.002G000800]

142. 2-oxoisocaproate dehydrogenase (METHYLVALERATE-RXN), EC 1.2.4.4
   H+ + (S)-3-methyl-2-oxopentanoate + a [BCAA dehydrogenase E2 protein] N6-lipoyl-L-lysine <=> CO2 + an [apo BCAA dehydrogenase E2 protein] N6-S-[2-methylbutanoyl]dihydrolipoyl-L-lysine  (cytosol)

143. MBCOA-DHLIPOAMIDE-RXN, EC 2.3.1.168
   2-methylbutanoyl-CoA + an [apo BCAA dehydrogenase E2 protein] N6-dihydrolipoyl-L-lysine <=> CoA + an [apo BCAA dehydrogenase E2 protein] N6-S-[2-methylbutanoyl]dihydrolipoyl-L-lysine  (cytosol)

144. NUCLEOSIDE-TRIPHOSPHATASE-RXN-DATP/WATER//DADP/Pi/PROTON.27.
   H2O + dATP => H+ + phosphate + dADP  (cytosol)
   Genes: G_PHVUL.005G092700 [PHVUL.005G092700] or G_PHVUL.002G116601 [PHVUL.002G116601] or G_PHVUL.003G202500 [PHVUL.003G202500] or G_PHVUL.003G279000 [PHVUL.003G279000] or G_PHVUL.004G077550 [PHVUL.004G077550] or G_PHVUL.001G099900 [PHVUL.001G099900] or G_PHVUL.001G100100 [PHVUL.001G100100] or G_PHVUL.001G096900 [PHVUL.001G096900] or G_PHVUL.006G017211 [PHVUL.006G017211] or G_PHVUL.002G084900 [PHVUL.002G084900] or G_PHVUL.002G120700 [PHVUL.002G120700]

145. NUCLEOSIDE-DIPHOSPHATASE-RXN-DADP/WATER//DAMP/Pi/PROTON.27.
   H2O + dADP => H+ + phosphate + dAMP  (cytosol)
   Genes: G_PHVUL.003G202500 [PHVUL.003G202500] or G_PHVUL.003G279000 [PHVUL.003G279000] or G_PHVUL.004G077550 [PHVUL.004G077550] or G_PHVUL.001G099900 [PHVUL.001G099900] or G_PHVUL.001G100100 [PHVUL.001G100100] or G_PHVUL.001G096900 [PHVUL.001G096900] or G_PHVUL.006G017211 [PHVUL.006G017211] or G_PHVUL.002G084900 [PHVUL.002G084900] or G_PHVUL.002G120700 [PHVUL.002G120700]

146. RXN-17127, EC 6.3.1.20
   ATP + (R)-lipoate + a [lipoyl-carrier protein]-L-lysine => H+ + AMP + diphosphate + a [lipoyl-carrier protein]-N6-[(R)-lipoyl]-L-lysine  (cytosol)
   Genes: G_PHVUL.008G037200 [PHVUL.008G037200]
   Rhea 49289

147. ENOYL-ACP-REDUCT-NADPH-RXN-Arachidoyl-ACPs/NADP//NADPH/trans-delta2-arachidoyl-ACPs/PROTON.64.
   H+ + NADPH + a (2E)-icos-2-enoyl-[acp] => NADP+ + an arachidoyl-[acp]  (cytosol)
   Genes: G_PHVUL.L001386 [PHVUL.L001386]

148. PYRROLINECARBREDUCT-RXN-PRO/NADP//L-DELTA1-PYRROLINE_5-CARBOXYLATE/NADPH/PROTON.56.
   2 H+ + NADPH + (S)-1-pyrroline-5-carboxylate => NADP+ + L-proline  (cytosol)
   Genes: G_PHVUL.001G124300 [PHVUL.001G124300]

149. PYRROLINE-2-CARBOXYLATE-REDUCTASE-RXN-PRO/NAD//DELTA1-PYRROLINE_2-CARBOXYLATE/NADH/PROTON.52.
   NAD+ + L-proline <=> 2 H+ + NADH + 1-pyrroline-2-carboxylate  (cytosol)
   Genes: G_PHVUL.007G075300 [PHVUL.007G075300]

150. PYRROLINE-2-CARBOXYLATE-REDUCTASE-RXN-PRO/NADP//DELTA1-PYRROLINE_2-CARBOXYLATE/NADPH/PROTON.54.
   NADP+ + L-proline <=> 2 H+ + NADPH + 1-pyrroline-2-carboxylate  (cytosol)
   Genes: G_PHVUL.007G075300 [PHVUL.007G075300]

151. RXN-7763-CPD-7025/CTP//PHYTYL-PYROPHOSPHATE/CDP.39.
   CTP + phytyl monophosphate => phytyl diphosphate + CDP  (cytosol)

152. RXN-13398, EC 1.14.13.122
   2 H+ + 2 NADPH + 2 oxygen + chlorophyllide a => 3 H2O + 2 NADP+ + chlorophyllide b  (cytosol)
   Genes: G_PHVUL.008G167850 [PHVUL.008G167850] or G_PHVUL.008G161000 [PHVUL.008G161000] or G_PHVUL.L001769 [PHVUL.L001769]
   Rhea 22139; KEGG R10080

153. RXN-14409-CPD-15590//GALACTOSE.21.
   aldehydo-D-galactose <=> beta-D-galactopyranose  (cytosol)

154. RXN-12078-GALACTITOL/NADP//GALACTOSE/NADPH/PROTON.40.
   NADP+ + galactitol <=> H+ + NADPH + beta-D-galactopyranose  (cytosol)
   Genes: G_PHVUL.010G016600 [PHVUL.010G016600] or G_PHVUL.010G016900 [PHVUL.010G016900] or G_PHVUL.010G017000 [PHVUL.010G017000] or G_PHVUL.010G017400 [PHVUL.010G017400] or G_PHVUL.010G016700 [PHVUL.010G016700] or G_PHVUL.010G017200 [PHVUL.010G017200] or G_PHVUL.010G017300 [PHVUL.010G017300] or G_PHVUL.010G016800 [PHVUL.010G016800] or G_PHVUL.010G017100 [PHVUL.010G017100] or G_PHVUL.011G007600 [PHVUL.011G007600] or G_PHVUL.008G091300 [PHVUL.008G091300]

155. PYRUVATE-DECARBOXYLASE-RXN-2-OXOBUTANOATE/PROTON//CPD-665/CARBON-DIOXIDE.46.
   H+ + 2-oxobutanoate => CO2 + 1-propanal  (cytosol)
   Genes: G_PHVUL.010G078000 [PHVUL.010G078000] or G_PHVUL.008G095400 [PHVUL.008G095400] or G_PHVUL.006G177600 [PHVUL.006G177600]

156. RXN-4142-CPD-665/NAD/WATER//PROPIONATE/NADH/PROTON.42.
   H2O + NAD+ + 1-propanal => 2 H+ + NADH + propanoate  (cytosol)
   Genes: G_PHVUL.L009143 [PHVUL.L009143] or G_PHVUL.002G275200 [PHVUL.002G275200] or G_PHVUL.001G072600 [PHVUL.001G072600] or G_PHVUL.004G018000 [PHVUL.004G018000] or G_PHVUL.011G059400 [PHVUL.011G059400] or G_PHVUL.009G226700 [PHVUL.009G226700] or G_PHVUL.009G126400 [PHVUL.009G126400] or G_PHVUL.003G258500 [PHVUL.003G258500] or G_PHVUL.003G113500 [PHVUL.003G113500] or G_PHVUL.003G199100 [PHVUL.003G199100] or G_PHVUL.003G052500 [PHVUL.003G052500] or G_PHVUL.002G314000 [PHVUL.002G314000] or G_PHVUL.002G072100 [PHVUL.002G072100] or G_PHVUL.002G314100 [PHVUL.002G314100] or G_PHVUL.004G162300 [PHVUL.004G162300] or G_PHVUL.004G162200 [PHVUL.004G162200]

157. PHOSMANMUT-RXN-MANNOSE-1P//MANNOSE-6P.23.
   alpha-D-mannopyranose 6-phosphate => alpha-D-mannose 1-phosphate  (cytosol)
   Genes: G_PHVUL.008G068100 [PHVUL.008G068100] or G_PHVUL.007G094900 [PHVUL.007G094900] or G_PHVUL.002G096000 [PHVUL.002G096000]

158. RXN-16302, EC 2.3.2.24
   a [protein]-L-lysine + an [E1 ubiquitin-activating enzyme]-S-ubiquitinyl-L-cysteine <=> H+ + a [protein]-N6-monoubiquitinyl-L-lysine + an [E1 ubiquitin-activating enzyme]-L-cysteine  (cytosol)
   Genes: G_PHVUL.002G183500 [PHVUL.002G183500] or G_PHVUL.002G233800 [PHVUL.002G233800] or G_PHVUL.002G320000 [PHVUL.002G320000] or G_PHVUL.006G185400 [PHVUL.006G185400] or G_PHVUL.001G193800 [PHVUL.001G193800] or G_PHVUL.007G018800 [PHVUL.007G018800] or G_PHVUL.007G270100 [PHVUL.007G270100] or G_PHVUL.011G157600 [PHVUL.011G157600] or G_PHVUL.005G072300 [PHVUL.005G072300] or G_PHVUL.003G020400 [PHVUL.003G020400] or G_PHVUL.003G115300 [PHVUL.003G115300] or G_PHVUL.003G115400 [PHVUL.003G115400]

159. RXN-7763-CPD-7025/DCTP//PHYTYL-PYROPHOSPHATE/DCDP.41.
   dCTP + phytyl monophosphate => phytyl diphosphate + dCDP  (cytosol)

160. D-ribose 5-phosphate,D-glyceraldehyde 3-phosphate pyridoxal 5'-phosphate-lyase (RXN-12590)
   ammonium + D-ribose 5-phosphate + D-glyceraldehyde 3-phosphate <=> H+ + 4 H2O + phosphate + pyridoxal 5'-phosphate  (cytosol)
   Genes: G_PHVUL.010G001900 [PHVUL.010G001900] or G_PHVUL.006G171100 [PHVUL.006G171100]
   Rhea 26408; KEGG R10088

161. RXN-12590-CPD-15895/GAP/AMMONIUM//PYRIDOXAL_PHOSPHATE/Pi/PROTON/WATER.60.
   ammonium + aldehydo-D-ribose 5-phosphate + D-glyceraldehyde 3-phosphate <=> H+ + 4 H2O + phosphate + pyridoxal 5'-phosphate  (cytosol)
   Genes: G_PHVUL.010G001900 [PHVUL.010G001900] or G_PHVUL.006G171100 [PHVUL.006G171100]

162. 1.1.1.51-RXN-TESTOSTERONE/NAD//ANDROST4ENE/NADH/PROTON.42. (_1.1.1.51-RXN-TESTOSTERONE/NAD//ANDROST4ENE/NADH/PROTON.42.)
   NAD+ + testosterone <=> H+ + NADH + androst-4-ene-3,17-dione  (cytosol)
   Genes: G_PHVUL.009G067700 [PHVUL.009G067700] or G_PHVUL.001G216000 [PHVUL.001G216000] or G_PHVUL.001G216200 [PHVUL.001G216200] or G_PHVUL.001G216100 [PHVUL.001G216100]

163. 1.3.99.5-RXN-CPD-342/NADP//ANDROST4ENE/NADPH/PROTON.39. (_1.3.99.5-RXN-CPD-342/NADP//ANDROST4ENE/NADPH/PROTON.39.)
   H+ + NADPH + androst-4-ene-3,17-dione => NADP+ + 5alpha-androstane-3,17-dione  (cytosol)
   Genes: G_PHVUL.008G108600 [PHVUL.008G108600] or G_PHVUL.004G094000 [PHVUL.004G094000] or G_PHVUL.004G094100 [PHVUL.004G094100]

164. NUCLEOSIDE-TRIPHOSPHATASE-RXN-DUTP/WATER//DUDP/Pi/PROTON.27.
   H2O + dUTP => H+ + phosphate + dUDP  (cytosol)
   Genes: G_PHVUL.005G092700 [PHVUL.005G092700] or G_PHVUL.002G116601 [PHVUL.002G116601] or G_PHVUL.003G202500 [PHVUL.003G202500] or G_PHVUL.003G279000 [PHVUL.003G279000] or G_PHVUL.004G077550 [PHVUL.004G077550] or G_PHVUL.001G099900 [PHVUL.001G099900] or G_PHVUL.001G100100 [PHVUL.001G100100] or G_PHVUL.001G096900 [PHVUL.001G096900] or G_PHVUL.006G017211 [PHVUL.006G017211] or G_PHVUL.002G084900 [PHVUL.002G084900] or G_PHVUL.002G120700 [PHVUL.002G120700]

165. NUCLEOSIDE-DIPHOSPHATASE-RXN-DUDP/WATER//DUMP/Pi/PROTON.27.
   H2O + dUDP => H+ + phosphate + dUMP  (cytosol)
   Genes: G_PHVUL.003G202500 [PHVUL.003G202500] or G_PHVUL.003G279000 [PHVUL.003G279000] or G_PHVUL.004G077550 [PHVUL.004G077550] or G_PHVUL.001G099900 [PHVUL.001G099900] or G_PHVUL.001G100100 [PHVUL.001G100100] or G_PHVUL.001G096900 [PHVUL.001G096900] or G_PHVUL.006G017211 [PHVUL.006G017211] or G_PHVUL.002G084900 [PHVUL.002G084900] or G_PHVUL.002G120700 [PHVUL.002G120700]

166. RXN-18031
   carbonic acid <=> H+ + hydrogencarbonate  (cytosol)

167. RXN-19659
   H+ + H2O + carbamate <=> ammonium + hydrogencarbonate  (cytosol)

168. RXN-13926-CPD-8619/NAD//CPD-8620/CARBON-DIOXIDE/NADH.43.
   NAD+ + 4alpha-carboxy-5alpha-cholesta-8-en-3beta-ol => NADH + CO2 + 5alpha-cholesta-8-en-3-one  (cytosol)
   Genes: G_PHVUL.009G084200 [PHVUL.009G084200] or G_PHVUL.011G053200 [PHVUL.011G053200] or G_PHVUL.001G000700 [PHVUL.001G000700]

169. RXN66-23-CPD-8619/NAD//CPD-8620/CARBON-DIOXIDE/NADH.43.
   NAD+ + 4alpha-carboxy-5alpha-cholesta-8-en-3beta-ol <=> NADH + CO2 + 5alpha-cholesta-8-en-3-one  (cytosol)
   Genes: G_PHVUL.001G000700 [PHVUL.001G000700] or G_PHVUL.011G053200 [PHVUL.011G053200] or G_PHVUL.009G084200 [PHVUL.009G084200]

170. RXN66-23-CPD-8619/NADP//CPD-8620/CARBON-DIOXIDE/NADPH.45.
   NADP+ + 4alpha-carboxy-5alpha-cholesta-8-en-3beta-ol <=> NADPH + CO2 + 5alpha-cholesta-8-en-3-one  (cytosol)
   Genes: G_PHVUL.001G000700 [PHVUL.001G000700] or G_PHVUL.011G053200 [PHVUL.011G053200] or G_PHVUL.009G084200 [PHVUL.009G084200]

171. (-)-secoisolariciresinol:NAD+ oxidoreductase (RXN-13433), EC 1.1.1.331
   2 NAD+ + (-)-secoisolariciresinol <=> 2 H+ + 2 NADH + (-)-matairesinol  (cytosol)
   Genes: G_PHVUL.008G022500 [PHVUL.008G022500]
   Rhea 33887; KEGG R10129

172. RXN-17335-CPD-7733/NADPH/OXYGEN-MOLECULE/PROTON//CPD-18733/NADP/WATER.60.
   H+ + NADPH + oxygen + aurachin C <=> H2O + NADP+ + 4-hydroxy-2-methyl-3-oxo-4-farnesyl-3,4-dihydroquinoline-1-oxide  (cytosol)
   Genes: G_PHVUL.002G000800 [PHVUL.002G000800] or G_PHVUL.001G053900 [PHVUL.001G053900] or G_PHVUL.007G016700 [PHVUL.007G016700]

173. RXN-17335-CPD-7733/NADH/OXYGEN-MOLECULE/PROTON//CPD-18733/NAD/WATER.58.
   H+ + NADH + oxygen + aurachin C <=> H2O + NAD+ + 4-hydroxy-2-methyl-3-oxo-4-farnesyl-3,4-dihydroquinoline-1-oxide  (cytosol)
   Genes: G_PHVUL.002G000800 [PHVUL.002G000800] or G_PHVUL.001G053900 [PHVUL.001G053900] or G_PHVUL.007G016700 [PHVUL.007G016700]

174. RXN-14024-GTP/WATER//GMP/Pi/PROTON.25.
   2 H2O + GTP => 2 H+ + 2 phosphate + GMP  (cytosol)
   Genes: G_PHVUL.002G120700 [PHVUL.002G120700] or G_PHVUL.002G084900 [PHVUL.002G084900] or G_PHVUL.006G017211 [PHVUL.006G017211] or G_PHVUL.001G096900 [PHVUL.001G096900] or G_PHVUL.001G100100 [PHVUL.001G100100] or G_PHVUL.001G099900 [PHVUL.001G099900] or G_PHVUL.004G077550 [PHVUL.004G077550] or G_PHVUL.003G279000 [PHVUL.003G279000] or G_PHVUL.003G202500 [PHVUL.003G202500]

175. NUCLEOTIDE-PYROPHOSPHATASE-RXN-GTP/WATER//GMP/PPI/PROTON.26.
   H2O + GTP <=> H+ + diphosphate + GMP  (cytosol)
   Genes: G_PHVUL.003G210800 [PHVUL.003G210800] or G_PHVUL.011G014800 [PHVUL.011G014800] or G_PHVUL.004G176900 [PHVUL.004G176900] or G_PHVUL.007G236950 [PHVUL.007G236950] or G_PHVUL.002G303900 [PHVUL.002G303900]

176. 3-isopropylmalate dehydrogenase (RXN-13158), EC 1.1.1.85
   NAD+ + (2R,3S)-3-isopropylmalate => NADH + CO2 + 4-methyl-2-oxopentanoate  (cytosol)
   Genes: G_PHVUL.009G144500 [PHVUL.009G144500] or G_PHVUL.005G181600 [PHVUL.005G181600] or G_PHVUL.011G145300 [PHVUL.011G145300] or G_PHVUL.004G151000 [PHVUL.004G151000]
   Rhea 32272; KEGG R10052

177. GALACTONOLACTONE-DEHYDROGENASE-RXN-CPD-330/Oxidized-cytochromes-C4//ASCORBATE/Reduced-cytochromes-C4/PROTON.73.
   L-galactono-1,4-lactone + 2 an oxidized cytochrome c4 => 3 H+ + L-ascorbate + 2 a reduced cytochrome c4  (cytosol)
   Genes: G_PHVUL.007G247900 [PHVUL.007G247900]

178. RXN-12876-ASCORBATE/Oxidized-cytochromes-C4//L-DEHYDRO-ASCORBATE/Reduced-cytochromes-C4/PROTON.85.
   L-ascorbate + 2 an oxidized cytochrome c4 => H+ + L-dehydro-ascorbate + 2 a reduced cytochrome c4  (cytosol)

179. RXN-12876-ASCORBATE/Cytochromes-C554-Ox//L-DEHYDRO-ASCORBATE/Cytochromes-C554-Red/PROTON.79.
   2 an oxidized cytochrome c554 + L-ascorbate => H+ + L-dehydro-ascorbate + 2 a reduced cytochrome c554  (cytosol)

180. RXN-12876-ASCORBATE/Oxidized-CycA1-cytochromes//L-DEHYDRO-ASCORBATE/Reduced-CycA1-cytochromes/PROTON.91.
   2 an oxidized CycA1 cytochrome + L-ascorbate => H+ + L-dehydro-ascorbate + 2 a reduced CycA1 cytochrome  (cytosol)

181. NUCLEOSIDE-TRIPHOSPHATASE-RXN-DCTP/WATER//DCDP/Pi/PROTON.27.
   H2O + dCTP => H+ + phosphate + dCDP  (cytosol)
   Genes: G_PHVUL.005G092700 [PHVUL.005G092700] or G_PHVUL.002G116601 [PHVUL.002G116601] or G_PHVUL.003G202500 [PHVUL.003G202500] or G_PHVUL.003G279000 [PHVUL.003G279000] or G_PHVUL.004G077550 [PHVUL.004G077550] or G_PHVUL.001G099900 [PHVUL.001G099900] or G_PHVUL.001G100100 [PHVUL.001G100100] or G_PHVUL.001G096900 [PHVUL.001G096900] or G_PHVUL.006G017211 [PHVUL.006G017211] or G_PHVUL.002G084900 [PHVUL.002G084900] or G_PHVUL.002G120700 [PHVUL.002G120700]

182. RXN-14024-TTP/WATER//TMP/Pi/PROTON.25.
   2 H2O + dTTP => 2 H+ + 2 phosphate + dTMP  (cytosol)
   Genes: G_PHVUL.002G120700 [PHVUL.002G120700] or G_PHVUL.002G084900 [PHVUL.002G084900] or G_PHVUL.006G017211 [PHVUL.006G017211] or G_PHVUL.001G096900 [PHVUL.001G096900] or G_PHVUL.001G100100 [PHVUL.001G100100] or G_PHVUL.001G099900 [PHVUL.001G099900] or G_PHVUL.004G077550 [PHVUL.004G077550] or G_PHVUL.003G279000 [PHVUL.003G279000] or G_PHVUL.003G202500 [PHVUL.003G202500]

183. NUCLEOTIDE-PYROPHOSPHATASE-RXN-TTP/WATER//TMP/PPI/PROTON.26.
   H2O + dTTP <=> H+ + diphosphate + dTMP  (cytosol)
   Genes: G_PHVUL.003G210800 [PHVUL.003G210800] or G_PHVUL.011G014800 [PHVUL.011G014800] or G_PHVUL.004G176900 [PHVUL.004G176900] or G_PHVUL.007G236950 [PHVUL.007G236950] or G_PHVUL.002G303900 [PHVUL.002G303900]

184. ACYL-COA-HYDROLASE-RXN-PROPIONYL-COA/WATER//PROPIONATE/CO-A/PROTON.44.
   H2O + propanoyl-CoA => H+ + CoA + propanoate  (cytosol)
   Genes: G_PHVUL.010G098200 [PHVUL.010G098200] or G_PHVUL.010G093700 [PHVUL.010G093700] or G_PHVUL.010G148100 [PHVUL.010G148100] or G_PHVUL.003G058900 [PHVUL.003G058900] or G_PHVUL.009G160000 [PHVUL.009G160000] or G_PHVUL.008G263600 [PHVUL.008G263600] or G_PHVUL.008G073300 [PHVUL.008G073300] or G_PHVUL.008G065700 [PHVUL.008G065700] or G_PHVUL.008G050200 [PHVUL.008G050200]

185. RXN-8089, EC 1.2.3.9
   H2O + oxygen + cinnamaldehyde => H+ + cinnamate + hydrogen peroxide  (cytosol)
   Genes: G_PHVUL.002G066900 [PHVUL.002G066900] or G_PHVUL.002G311300 [PHVUL.002G311300] or G_PHVUL.006G098100 [PHVUL.006G098100] or G_PHVUL.001G009200 [PHVUL.001G009200] or G_PHVUL.004G168600 [PHVUL.004G168600] or G_PHVUL.008G210000 [PHVUL.008G210000] or G_PHVUL.008G209900 [PHVUL.008G209900] or G_PHVUL.L001845 [PHVUL.L001845] or G_PHVUL.009G171700 [PHVUL.009G171700] or G_PHVUL.009G014800 [PHVUL.009G014800] or G_PHVUL.009G014900 [PHVUL.009G014900]

186. RXN-7763-CPD-7025/DUTP//PHYTYL-PYROPHOSPHATE/DUDP.41.
   phytyl monophosphate + dUTP => phytyl diphosphate + dUDP  (cytosol)

187. RXN-10745-NADPH/PROTON/OXYGEN-MOLECULE//HYDROGEN-PEROXIDE/NADP.53.
   H+ + NADPH + oxygen => NADP+ + hydrogen peroxide  (cytosol)
   Genes: G_PHVUL.003G106301 [PHVUL.003G106301] or G_PHVUL.003G184900 [PHVUL.003G184900] or G_PHVUL.009G224100 [PHVUL.009G224100] or G_PHVUL.009G159200 [PHVUL.009G159200] or G_PHVUL.008G100700 [PHVUL.008G100700] or G_PHVUL.007G196800 [PHVUL.007G196800] or G_PHVUL.006G090200 [PHVUL.006G090200] or G_PHVUL.002G160700 [PHVUL.002G160700] or G_PHVUL.002G293700 [PHVUL.002G293700] or G_PHVUL.002G279700 [PHVUL.002G279700]

188. CONIFERIN-BETA-GLUCOSIDASE-RXN-CPD-1777/WATER//CONIFERYL-ALCOHOL/ALPHA-GLUCOSE.48.
   H2O + coniferin => coniferyl alcohol + alpha-D-glucopyranose  (cytosol)

189. (Z)-3-ureidoacrylate peracid amidohydrolase (RXN-12894), EC 3.5.1.110
   H+ + H2O + (Z)-3-ureidoacrylate peracid => CO2 + ammonium + (Z)-3-peroxyaminoacrylate  (cytosol)
   Genes: G_PHVUL.010G147700 [PHVUL.010G147700] or G_PHVUL.010G147800 [PHVUL.010G147800]
   Rhea 42617; KEGG R09948

190. PYRROLINECARBREDUCT-RXN-PRO/NAD//L-DELTA1-PYRROLINE_5-CARBOXYLATE/NADH/PROTON.54.
   2 H+ + NADH + (S)-1-pyrroline-5-carboxylate => NAD+ + L-proline  (cytosol)
   Genes: G_PHVUL.001G124300 [PHVUL.001G124300]

191. RXN-14024-DUTP/WATER//DUMP/Pi/PROTON.27.
   2 H2O + dUTP => 2 H+ + 2 phosphate + dUMP  (cytosol)
   Genes: G_PHVUL.002G120700 [PHVUL.002G120700] or G_PHVUL.002G084900 [PHVUL.002G084900] or G_PHVUL.006G017211 [PHVUL.006G017211] or G_PHVUL.001G096900 [PHVUL.001G096900] or G_PHVUL.001G100100 [PHVUL.001G100100] or G_PHVUL.001G099900 [PHVUL.001G099900] or G_PHVUL.004G077550 [PHVUL.004G077550] or G_PHVUL.003G279000 [PHVUL.003G279000] or G_PHVUL.003G202500 [PHVUL.003G202500]

192. RXN-14994-CPD-15643/NAD//CPD-10750/NADH/PROTON.37.
   NAD+ + UDP-N-acetyl-beta-L-pneumosamine <=> H+ + NADH + UDP-2-acetamido-2,6-dideoxy-beta-L-arabino-hex-4-ulose  (cytosol)
   Genes: G_PHVUL.001G101300 [PHVUL.001G101300]

193. RXN-14994-CPD-15643/NADP//CPD-10750/NADPH/PROTON.39.
   NADP+ + UDP-N-acetyl-beta-L-pneumosamine <=> H+ + NADPH + UDP-2-acetamido-2,6-dideoxy-beta-L-arabino-hex-4-ulose  (cytosol)
   Genes: G_PHVUL.001G101300 [PHVUL.001G101300]

194. ALCOHOL-DEHYDROG-GENERIC-RXN-CPD-13229/NAD//CPD-13228/NADH/PROTON.37.
   NAD+ + (E)-2-pentenol <=> H+ + NADH + (E)-2-pentenal  (cytosol)
   Genes: G_PHVUL.009G149500 [PHVUL.009G149500] or G_PHVUL.009G134700 [PHVUL.009G134700] or G_PHVUL.011G018000 [PHVUL.011G018000] or G_PHVUL.L002337 [PHVUL.L002337] or G_PHVUL.008G104700 [PHVUL.008G104700] or G_PHVUL.008G207700 [PHVUL.008G207700] or G_PHVUL.008G207800 [PHVUL.008G207800] or G_PHVUL.008G207900 [PHVUL.008G207900] or G_PHVUL.004G136700 [PHVUL.004G136700] or G_PHVUL.007G154200 [PHVUL.007G154200] or G_PHVUL.001G064000 [PHVUL.001G064000] or G_PHVUL.001G067300 [PHVUL.001G067300] or G_PHVUL.001G167100 [PHVUL.001G167100] or G_PHVUL.006G222201 [PHVUL.006G222201]

195. HYDROXYPYRUVATE-REDUCTASE-RXN-GLYCERATE/NADP//OH-PYR/NADPH/PROTON.36.
   NADP+ + (R)-glycerate => H+ + NADPH + hydroxypyruvate  (cytosol)
   Genes: G_PHVUL.010G087300 [PHVUL.010G087300] or G_PHVUL.010G149000 [PHVUL.010G149000] or G_PHVUL.010G087100 [PHVUL.010G087100] or G_PHVUL.010G086901 [PHVUL.010G086901] or G_PHVUL.005G002200 [PHVUL.005G002200] or G_PHVUL.007G019300 [PHVUL.007G019300]

196. RXN-15029-CPD-7733/NADH/OXYGEN-MOLECULE/PROTON//CPD-15913/NAD/WATER.58.
   H+ + NADH + oxygen + aurachin C => H2O + NAD+ + aurachin C epoxide  (cytosol)
   Genes: G_PHVUL.007G016700 [PHVUL.007G016700] or G_PHVUL.001G053900 [PHVUL.001G053900] or G_PHVUL.002G000800 [PHVUL.002G000800]

197. TSA-REDUCT-RXN-GLYCERATE/NADP//TARTRONATE-S-ALD/NADPH/PROTON.46.
   NADP+ + (R)-glycerate <=> H+ + NADPH + tartronate semialdehyde  (cytosol)
   Genes: G_PHVUL.002G308500 [PHVUL.002G308500] or G_PHVUL.002G249900 [PHVUL.002G249900]

198. RXN-14503-CPD-15377//XYLOSE.18.
   aldehydo-D-xylose <=> alpha-D-xylopyranose  (cytosol)

199. XYLISOM-RXN-XYLOSE//D-XYLULOSE.19.
   alpha-D-xylopyranose <=> D-xylulose  (cytosol)
   Genes: G_PHVUL.003G148700 [PHVUL.003G148700]

200. XYLISOM-RXN-BETA-D-XYLOSE//D-XYLULOSE.26.
   beta-D-xylopyranose <=> D-xylulose  (cytosol)
   Genes: G_PHVUL.003G148700 [PHVUL.003G148700]

201. XYLISOM-RXN-CPD-15377//D-XYLULOSE.22.
   aldehydo-D-xylose <=> D-xylulose  (cytosol)
   Genes: G_PHVUL.003G148700 [PHVUL.003G148700]

202. RXN-8773-XYLITOL/NADP//XYLOSE/NADPH/PROTON.34.
   NADP+ + xylitol <=> H+ + NADPH + alpha-D-xylopyranose  (cytosol)
   Genes: G_PHVUL.008G091300 [PHVUL.008G091300]

203. D-XYLOSE-1-DEHYDROGENASE-NADP+-RXN-XYLOSE/NADP//CPD-360/NADPH/PROTON.34.
   NADP+ + alpha-D-xylopyranose <=> H+ + NADPH + D-xylono-1,5-lactone  (cytosol)
   Genes: G_PHVUL.004G087200 [PHVUL.004G087200] or G_PHVUL.004G134400 [PHVUL.004G134400] or G_PHVUL.004G087400 [PHVUL.004G087400]

204. D-XYLOSE-1-DEHYDROGENASE-NADP+-RXN-BETA-D-XYLOSE/NADP//CPD-360/NADPH/PROTON.41.
   NADP+ + beta-D-xylopyranose <=> H+ + NADPH + D-xylono-1,5-lactone  (cytosol)
   Genes: G_PHVUL.004G087200 [PHVUL.004G087200] or G_PHVUL.004G134400 [PHVUL.004G134400] or G_PHVUL.004G087400 [PHVUL.004G087400]

205. (Z)-2-methylureidoacrylate-peracid amidohydrolase (RXN-12896)
   H2O + (Z)-2-methylureidoacrylate peracid <=> H+ + carbamate + (Z)-2-methyl-peroxyaminoacrylate  (cytosol)
   Genes: G_PHVUL.010G147700 [PHVUL.010G147700] or G_PHVUL.010G147800 [PHVUL.010G147800]
   Rhea 31598; KEGG R09949

206. RXN-20153-CPD-18/ACETYL-COA//CPD-17346/CO-A.34.
   CoA + (11Z,14Z)-3-oxoicosadienoyl-CoA => acetyl-CoA + linoleoyl-CoA  (cytosol)
   Genes: G_PHVUL.007G236600 [PHVUL.007G236600] or G_PHVUL.003G011600 [PHVUL.003G011600]

207. RXN-20155
   acetyl-CoA + a [protein] S-acetyl-L-cysteine <=> acetoacetyl-CoA + a [protein]-L-cysteine  (cytosol)
   Genes: G_PHVUL.003G087600 [PHVUL.003G087600] or G_PHVUL.008G288400 [PHVUL.008G288400] or G_PHVUL.008G161300 [PHVUL.008G161300] or G_PHVUL.007G236600 [PHVUL.007G236600] or G_PHVUL.003G011600 [PHVUL.003G011600]

208. RXN-20154
   acetyl-CoA + a [protein]-L-cysteine <=> CoA + a [protein] S-acetyl-L-cysteine  (cytosol)
   Genes: G_PHVUL.003G087600 [PHVUL.003G087600] or G_PHVUL.008G288400 [PHVUL.008G288400] or G_PHVUL.008G161300 [PHVUL.008G161300]

209. Acetyl-CoA:N-acetylneuraminate 9-O-acetyltransferase (RXN-7864), EC 2.3.1.45
   acetyl-CoA + N-acetylneuraminate <=> CoA + N-acetyl-9-O-acetylneuraminate  (cytosol)
   Genes: G_PHVUL.003G117800 [PHVUL.003G117800] or G_PHVUL.002G197200 [PHVUL.002G197200]
   Rhea 26043; KEGG R01808

210. RXN-7864-CPD0-1123/ACETYL-COA//N-ACETYL-9-O-ACETYLNEURAMINATE/CO-A.58.
   acetyl-CoA + N-acetyl-beta-neuraminate <=> CoA + N-acetyl-9-O-acetylneuraminate  (cytosol)
   Genes: G_PHVUL.003G117800 [PHVUL.003G117800] or G_PHVUL.002G197200 [PHVUL.002G197200]

211. 2.3.1.45-RXN-CPD0-1123/ACETYL-COA//CPD-1803/CO-A.36. (_2.3.1.45-RXN-CPD0-1123/ACETYL-COA//CPD-1803/CO-A.36.)
   acetyl-CoA + N-acetyl-beta-neuraminate <=> CoA + N-acetyl-7-O-acetylneuraminate  (cytosol)
   Genes: G_PHVUL.003G117800 [PHVUL.003G117800] or G_PHVUL.002G197200 [PHVUL.002G197200]

212. 2.3.1.45-RXN (_2.3.1.45-RXN)
   acetyl-CoA + N-acetylneuraminate <=> CoA + N-acetyl-7-O-acetylneuraminate  (cytosol)
   Genes: G_PHVUL.003G117800 [PHVUL.003G117800] or G_PHVUL.002G197200 [PHVUL.002G197200]
   Rhea 20808; KEGG R01807

213. RXN-14409
   aldehydo-D-galactose <=> Galactose  (cytosol)

214. RXN-12940-CPD-13985/NADP//CPD-13380/NADPH/PROTON.39.
   NADP+ + dTDP-4-dehydro-2,6-dideoxy-alpha-D-allose <=> 2 H+ + NADPH + dTDP-2,6-dideoxy-D-glycero-hex-2-enos-4-ulose  (cytosol)
   Genes: G_PHVUL.007G274000 [PHVUL.007G274000]

215. RXN-12940-CPD-13985/NAD//CPD-13380/NADH/PROTON.37.
   NAD+ + dTDP-4-dehydro-2,6-dideoxy-alpha-D-allose <=> 2 H+ + NADH + dTDP-2,6-dideoxy-D-glycero-hex-2-enos-4-ulose  (cytosol)
   Genes: G_PHVUL.007G274000 [PHVUL.007G274000]

216. RXN-7678-CPD-7016/NAD//CHLOROPHYLL-B/NADH.33.
   NADH + chlorophyll b => NAD+ + 71-hydroxychlorophyll a  (cytosol)
   Genes: G_PHVUL.011G185400 [PHVUL.011G185400] or G_PHVUL.004G163900 [PHVUL.004G163900]

217. GALACTONOLACTONE-DEHYDROGENASE-RXN-CPD-330/Cytochromes-C554-Ox//ASCORBATE/Cytochromes-C554-Red/PROTON.67.
   L-galactono-1,4-lactone + 2 an oxidized cytochrome c554 => 3 H+ + 2 a reduced cytochrome c554 + L-ascorbate  (cytosol)
   Genes: G_PHVUL.007G247900 [PHVUL.007G247900]

218. RXN-12959-CTP/CPD-17375//CDP/CPD-17373/PROTON.36.
   CTP + 1-[18-hydroxyoeoyl]-2-[18-hydroxy-linoleoyl]-sn-glycerol => H+ + CDP + 1-[18-hydroxyoeoyl]-2-[18-hydroxy-lioleoyl]-sn-glycerol 3-phosphate  (cytosol)

219. RXN-13926-CPD-8619/NADP//CPD-8620/CARBON-DIOXIDE/NADPH.45.
   NADP+ + 4alpha-carboxy-5alpha-cholesta-8-en-3beta-ol => NADPH + CO2 + 5alpha-cholesta-8-en-3-one  (cytosol)
   Genes: G_PHVUL.009G084200 [PHVUL.009G084200] or G_PHVUL.011G053200 [PHVUL.011G053200] or G_PHVUL.001G000700 [PHVUL.001G000700]

220. RXN-16765
   NADPH => 1,2-dihydro-beta-NADP  (cytosol)

221. RXN-15116, EC 1.6.3.5
   H+ + oxygen + 1,2-dihydro-beta-NADP => NADP+ + hydrogen peroxide  (cytosol)
   Genes: G_PHVUL.005G055100 [PHVUL.005G055100] or G_PHVUL.006G102800 [PHVUL.006G102800]
   Rhea 40400